AGORA2 Escherichia coli P0299917 6: Transport, periplasmatic (part 4 of 6)
Organism: Escherichia coli P0299917 6
1145 reactions.

683. Isosorbide 5-Mononitrate 2-Beta-D-Glucuronide diffusion extracellular to periplasm
   Isosorbide 5-Mononitrate 2-Beta-D-Glucuronide [extracellular space] <-> Isosorbide 5-Mononitrate 2-Beta-D-Glucuronide [periplasm]

684. Glucuronate transport in via proton symport Isosorbide 5-Mononitrate 2-Beta-D-Glucuronide, periplasmatic
   proton [periplasm] + Isosorbide 5-Mononitrate 2-Beta-D-Glucuronide [periplasm] -> proton [cytosol] + Isosorbide 5-Mononitrate 2-Beta-D-Glucuronide [cytosol]

685. beta-glucuronidase reaction product export Isosorbide 5-Mononitrate, periplasmatic
   Isosorbide 5-Mononitrate [cytosol] -> Isosorbide 5-Mononitrate [periplasm]

686. Isosorbide 5-Mononitrate  diffusion extracellular to periplasm
   Isosorbide 5-Mononitrate [extracellular space] <-> Isosorbide 5-Mononitrate [periplasm]

687. Ketoprofen Glucuronide diffusion extracellular to periplasm
   Ketoprofen Glucuronide [extracellular space] <-> Ketoprofen Glucuronide [periplasm]

688. Glucuronate transport in via proton symport Ketoprofen Glucuronide, periplasmatic
   proton [periplasm] + Ketoprofen Glucuronide [periplasm] -> proton [cytosol] + Ketoprofen Glucuronide [cytosol]

689. beta-glucuronidase reaction product export Ketoprofen (2-(3-Benzoylphenyl)Propionic Acid), periplasmatic
   Ketoprofen (2-(3-Benzoylphenyl)Propionic Acid) [cytosol] -> Ketoprofen (2-(3-Benzoylphenyl)Propionic Acid) [periplasm]

690. Ketoprofen (2-(3-Benzoylphenyl)Propionic Acid) diffusion extracellular to periplasm
   Ketoprofen (2-(3-Benzoylphenyl)Propionic Acid) [extracellular space] <-> Ketoprofen (2-(3-Benzoylphenyl)Propionic Acid) [periplasm]

691. potassium diffusion extracellular to periplasm
   potassium [extracellular space] <-> potassium [periplasm]

692. potassium transport via uniport reversible (facilitated diffusion), periplasmatic
   potassium [periplasm] <-> potassium [cytosol]

693. potassium proton antiporter irreversible, periplasmatic
   proton [periplasm] + potassium [cytosol] -> proton [cytosol] + potassium [periplasm]

694. Lactulose diffusion extracellular to periplasm
   Lactulose [extracellular space] <-> Lactulose [periplasm]

695. Lactulose transport via proton symport, periplasmatic
   proton [periplasm] + Lactulose [periplasm] <-> proton [cytosol] + Lactulose [cytosol]

696. D-lactate diffusion extracellular to periplasm
   D-lactate [extracellular space] <-> D-lactate [periplasm]

697. D-Lactate Transport via Proton Symport, periplasmatic
   proton [periplasm] + D-lactate [periplasm] <-> proton [cytosol] + D-lactate [cytosol]

698. L-lactate diffusion extracellular to periplasm
   L-lactate [extracellular space] <-> L-lactate [periplasm]

699. L-Lactate Reversible Transport via Proton Symport, periplasmatic
   proton [periplasm] + L-lactate [periplasm] <-> proton [cytosol] + L-lactate [cytosol]

700. Lactose diffusion extracellular to periplasm
   Lactose [extracellular space] <-> Lactose [periplasm]

701. lactose transport via ABC system (import), periplasmatic
   ATP [cytosol] + Water [cytosol] + Lactose [periplasm] -> ADP [cytosol] + proton [cytosol] + Lactose [cytosol] + hydrogenphosphate [cytosol]

702. Lactose transport via proton symport, periplasmatic
   proton [periplasm] + Lactose [periplasm] <-> proton [cytosol] + Lactose [cytosol]

703. L-cysteate(1-) diffusion extracellular to periplasm
   L-cysteate(1-) [extracellular space] <-> L-cysteate(1-) [periplasm]

704. L-cysteate transport via ABC system, periplasmatic
   L-cysteate(1-) [periplasm] + ATP [cytosol] + Water [cytosol] -> L-cysteate(1-) [cytosol] + ADP [cytosol] + proton [cytosol] + hydrogenphosphate [cytosol]

705. L-leucine diffusion extracellular to periplasm
   L-leucine [extracellular space] <-> L-leucine [periplasm]

706. L-leucine transport via ABC system, periplasmatic
   ATP [cytosol] + Water [cytosol] + L-leucine [periplasm] -> ADP [cytosol] + proton [cytosol] + L-leucine [cytosol] + hydrogenphosphate [cytosol]

707. L-leucine reversible transport via proton symport, periplasmatic
   proton [periplasm] + L-leucine [periplasm] <-> proton [cytosol] + L-leucine [cytosol]

708. beta-glucuronidase reaction product export Losartan-E3174/ losartan-M6, periplasmatic
   Losartan-E3174/ losartan-M6 [cytosol] -> Losartan-E3174/ losartan-M6 [periplasm]

709. Losartan-E3174/ losartan-M6 diffusion extracellular to periplasm
   Losartan-E3174/ losartan-M6 [extracellular space] <-> Losartan-E3174/ losartan-M6 [periplasm]

710. Losartan-N1-glucuronide diffusion extracellular to periplasm
   Losartan-N1-glucuronide [extracellular space] <-> Losartan-N1-glucuronide [periplasm]

711. Glucuronate transport in via proton symport Losartan-N1-glucuronide, periplasmatic
   proton [periplasm] + Losartan-N1-glucuronide [periplasm] -> proton [cytosol] + Losartan-N1-glucuronide [cytosol]

712. Losartan-M4 (glucuronide derivative) diffusion extracellular to periplasm
   Losartan-M4 (glucuronide derivative) [extracellular space] <-> Losartan-M4 (glucuronide derivative) [periplasm]

713. Glucuronate transport in via proton symport Losartan-M4 (glucuronide derivative), periplasmatic
   proton [periplasm] + Losartan-M4 (glucuronide derivative) [periplasm] -> proton [cytosol] + Losartan-M4 (glucuronide derivative) [cytosol]

714. Losartan-N2-glucuronide / Losartan-M7 diffusion extracellular to periplasm
   Losartan-N2-glucuronide / Losartan-M7 [extracellular space] <-> Losartan-N2-glucuronide / Losartan-M7 [periplasm]

715. Glucuronate transport in via proton symport Losartan-N2-glucuronide / Losartan-M7, periplasmatic
   proton [periplasm] + Losartan-N2-glucuronide / Losartan-M7 [periplasm] -> proton [cytosol] + Losartan-N2-glucuronide / Losartan-M7 [cytosol]

716. beta-glucuronidase reaction product export Losartan, periplasmatic
   Losartan [cytosol] -> Losartan [periplasm]

717. Losartan diffusion extracellular to periplasm
   Losartan [extracellular space] <-> Losartan [periplasm]

718. Maltohexaose diffusion extracellular to periplasm
   Maltohexaose [extracellular space] <-> Maltohexaose [periplasm]

719. maltohexaose transport via ABC system, periplasmatic
   ATP [cytosol] + Water [cytosol] + Maltohexaose [periplasm] -> ADP [cytosol] + proton [cytosol] + Maltohexaose [cytosol] + hydrogenphosphate [cytosol]

720. maltotriose diffusion extracellular to periplasm
   maltotriose [extracellular space] <-> maltotriose [periplasm]

721. Maltotriose transport via ABC system, periplasmatic, EC 3.6.3
   ATP [cytosol] + Water [cytosol] + maltotriose [periplasm] -> ADP [cytosol] + proton [cytosol] + maltotriose [cytosol] + hydrogenphosphate [cytosol]

722. Maltose diffusion extracellular to periplasm
   Maltose [extracellular space] <-> Maltose [periplasm]

723. maltose transport via ABC system, periplasmatic, EC 3.6.3.19
   ATP [cytosol] + Water [cytosol] + Maltose [periplasm] -> ADP [cytosol] + proton [cytosol] + Maltose [cytosol] + hydrogenphosphate [cytosol]

724. maltose transport via PEP:Pyr PTS, periplasmatic
   Maltose [periplasm] + Phosphoenolpyruvate [cytosol] -> Maltose 6-phosphate [cytosol] + Pyruvate [cytosol]

725. (S)-malate(2-) diffusion extracellular to periplasm
   L-malate [extracellular space] <-> L-malate [periplasm]

726. Malate transport via proton symport (2 H), periplasmatic
   2 proton [periplasm] + L-malate [periplasm] -> 2 proton [cytosol] + L-malate [cytosol]

727. D-Mannose 6-phosphate diffusion extracellular to periplasm
   D-Mannose 6-phosphate [extracellular space] <-> D-Mannose 6-phosphate [periplasm]

728. Mannose-6-phosphate transport via phosphate antiport, periplasmatic
   D-Mannose 6-phosphate [periplasm] + 2 hydrogenphosphate [cytosol] -> D-Mannose 6-phosphate [cytosol] + 2 hydrogenphosphate [periplasm]

729. mannotriose (beta-1,4) diffusion extracellular to periplasm
   mannotriose (beta-1,4) [extracellular space] <-> mannotriose (beta-1,4) [periplasm]

730. mannotriose transport via ABC transporter, periplasmatic
   ATP [cytosol] + Water [cytosol] + mannotriose (beta-1,4) [periplasm] -> ADP [cytosol] + proton [cytosol] + mannotriose (beta-1,4) [cytosol] + hydrogenphosphate [cytosol]

731. D-Mannose diffusion extracellular to periplasm
   D-Mannose [extracellular space] <-> D-Mannose [periplasm]

732. mannose transport via ABC transporter, periplasmatic
   ATP [cytosol] + Water [cytosol] + D-Mannose [periplasm] -> ADP [cytosol] + proton [cytosol] + D-Mannose [cytosol] + hydrogenphosphate [cytosol]

733. D-mannose transport via PEP:Pyr PTS, periplasmatic
   D-Mannose [periplasm] + Phosphoenolpyruvate [cytosol] -> D-Mannose 6-phosphate [cytosol] + Pyruvate [cytosol]

734. Midazolam-Glucuronide diffusion extracellular to periplasm
   Midazolam-Glucuronide [extracellular space] <-> Midazolam-Glucuronide [periplasm]

735. Glucuronate transport in via proton symport Midazolam-glucuronide, periplasmatic
   proton [periplasm] + Midazolam-Glucuronide [periplasm] -> proton [cytosol] + Midazolam-Glucuronide [cytosol]

736. Midazolam Glucuronide diffusion extracellular to periplasm
   Midazolam Glucuronide [extracellular space] <-> Midazolam Glucuronide [periplasm]

737. Glucuronate transport in via proton symport Midazolam Glucuronide, periplasmatic
   proton [periplasm] + Midazolam Glucuronide [periplasm] -> proton [cytosol] + Midazolam Glucuronide [cytosol]

738. beta-glucuronidase reaction product export Midazolam, periplasmatic
   Midazolam [cytosol] -> Midazolam [periplasm]

739. Midazolam diffusion extracellular to periplasm
   Midazolam [extracellular space] <-> Midazolam [periplasm]

740. Melibiose diffusion extracellular to periplasm
   Melibiose [extracellular space] <-> Melibiose [periplasm]

741. Melibiose transport in via symport, reversible, periplasmatic
   proton [periplasm] + Melibiose [periplasm] <-> proton [cytosol] + Melibiose [cytosol]

742. methanol diffusion extracellular to periplasm
   methanol [extracellular space] <-> methanol [periplasm]

743. Methanol Diffusion, periplasmatic
   methanol [periplasm] <-> methanol [cytosol]

744. L-methionyl-L-alanine diffusion extracellular to periplasm
   L-methionyl-L-alanine [extracellular space] <-> L-methionyl-L-alanine [periplasm]

745. L-methionyl-L-alanine transport via ABC system, periplasmatic
   ATP [cytosol] + Water [cytosol] + L-methionyl-L-alanine [periplasm] -> ADP [cytosol] + proton [cytosol] + L-methionyl-L-alanine [cytosol] + hydrogenphosphate [cytosol]

746. L-methionine-R-sulfoxide diffusion extracellular to periplasm
   L-methionine-R-sulfoxide [extracellular space] <-> L-methionine-R-sulfoxide [periplasm]

747. L-methionine R-oxide transport via ABC system, periplasmatic
   ATP [cytosol] + Water [cytosol] + L-methionine-R-sulfoxide [periplasm] -> ADP [cytosol] + proton [cytosol] + L-methionine-R-sulfoxide [cytosol] + hydrogenphosphate [cytosol]

748. L-Methionine Sulfoxide diffusion extracellular to periplasm
   L-Methionine Sulfoxide [extracellular space] <-> L-Methionine Sulfoxide [periplasm]

749. L-methionine S-oxide transport via ABC system, periplasmatic
   ATP [cytosol] + Water [cytosol] + L-Methionine Sulfoxide [periplasm] -> ADP [cytosol] + proton [cytosol] + L-Methionine Sulfoxide [cytosol] + hydrogenphosphate [cytosol]

750. D-Methionine diffusion extracellular to periplasm
   D-Methionine [extracellular space] <-> D-Methionine [periplasm]

751. D-methionine transport via ABC system, periplasmatic
   ATP [cytosol] + Water [cytosol] + D-Methionine [periplasm] -> ADP [cytosol] + proton [cytosol] + D-Methionine [cytosol] + hydrogenphosphate [cytosol]

752. L-methionine diffusion extracellular to periplasm
   L-methionine [extracellular space] <-> L-methionine [periplasm]

753. L-methionine transport via ABC system, periplasmatic
   ATP [cytosol] + Water [cytosol] + L-methionine [periplasm] -> ADP [cytosol] + proton [cytosol] + L-methionine [cytosol] + hydrogenphosphate [cytosol]

754. magnesium diffusion extracellular to periplasm
   magnesium [extracellular space] <-> magnesium [periplasm]

755. magnesium transport via ABC system, periplasmatic
   ATP [cytosol] + Water [cytosol] + magnesium [periplasm] -> ADP [cytosol] + proton [cytosol] + magnesium [cytosol] + hydrogenphosphate [cytosol]

756. magnesium transport in/out via permease (no H+), periplasmatic
   magnesium [cytosol] <-> magnesium [periplasm]

757. Misonidazole Glucuronide diffusion extracellular to periplasm
   Misonidazole Glucuronide [extracellular space] <-> Misonidazole Glucuronide [periplasm]

758. Glucuronate transport in via proton symport Misonidazole Glucuronide, periplasmatic
   proton [periplasm] + Misonidazole Glucuronide [periplasm] -> proton [cytosol] + Misonidazole Glucuronide [cytosol]

759. beta-glucuronidase reaction product export Misonidazole, periplasmatic
   Misonidazole [cytosol] -> Misonidazole [periplasm]

760. Misonidazole diffusion extracellular to periplasm
   Misonidazole [extracellular space] <-> Misonidazole [periplasm]

761. Menaquinone Secretion/ Uptake (Menaquinone 8), periplasmatic
   Menaquinone 8 [cytosol] <-> Menaquinone 8 [periplasm]

762. Menaquinone 8 diffusion extracellular to periplasm
   Menaquinone 8 [extracellular space] <-> Menaquinone 8 [periplasm]

763. Mn2+ diffusion extracellular to periplasm
   Mn2+ [extracellular space] <-> Mn2+ [periplasm]

764. manganese transport via ABC system, periplasmatic
   ATP [cytosol] + Water [cytosol] + Mn2+ [periplasm] -> ADP [cytosol] + proton [cytosol] + Mn2+ [cytosol] + hydrogenphosphate [cytosol]

765. manganese transport in via proton symport, periplasmatic
   proton [periplasm] + Mn2+ [periplasm] -> proton [cytosol] + Mn2+ [cytosol]

766. D-Mannitol diffusion extracellular to periplasm
   D-Mannitol [extracellular space] <-> D-Mannitol [periplasm]

767. mannitol transport via PEP:Pyr PTS, periplasmatic
   D-Mannitol [periplasm] + Phosphoenolpyruvate [cytosol] -> D-Mannitol 1-phosphate [cytosol] + Pyruvate [cytosol]

768. 3-(n-Morpholino)Propanesulfonic Acid diffusion extracellular to periplasm
   3-(n-Morpholino)Propanesulfonic Acid [extracellular space] <-> 3-(n-Morpholino)Propanesulfonic Acid [periplasm]

769. MOPS transport via ABC system, periplasmatic
   ATP [cytosol] + Water [cytosol] + 3-(n-Morpholino)Propanesulfonic Acid [periplasm] -> ADP [cytosol] + proton [cytosol] + 3-(n-Morpholino)Propanesulfonic Acid [cytosol] + hydrogenphosphate [cytosol]

770. Menaquinone 7 secretion, periplasmatic
   Menaquinone 7 [cytosol] -> Menaquinone 7 [periplasm]

771. Menaquinone 7 diffusion extracellular to periplasm
   Menaquinone 7 [extracellular space] <-> Menaquinone 7 [periplasm]

772. Morphine 3-Glucuronide diffusion extracellular to periplasm
   Morphine 3-Glucuronide [extracellular space] <-> Morphine 3-Glucuronide [periplasm]

773. Glucuronate transport in via proton symport Morphine 3-Glucuronide, periplasmatic
   proton [periplasm] + Morphine 3-Glucuronide [periplasm] -> proton [cytosol] + Morphine 3-Glucuronide [cytosol]

774. Morphine 6-Glucuronide diffusion extracellular to periplasm
   Morphine 6-Glucuronide [extracellular space] <-> Morphine 6-Glucuronide [periplasm]

775. Glucuronate transport in via proton symport Morphine 6-Glucuronide, periplasmatic
   proton [periplasm] + Morphine 6-Glucuronide [periplasm] -> proton [cytosol] + Morphine 6-Glucuronide [cytosol]

776. beta-glucuronidase reaction product export Morphine, periplasmatic
   Morphine [cytosol] -> Morphine [periplasm]

777. Morphine diffusion extracellular to periplasm
   Morphine [extracellular space] <-> Morphine [periplasm]

778. methanesulfonate diffusion extracellular to periplasm
   methanesulfonate [extracellular space] <-> methanesulfonate [periplasm]

779. methanesulfonate transport via ABC system (periplasm), periplasmatic
   ATP [cytosol] + Water [cytosol] + methanesulfonate [periplasm] -> ADP [cytosol] + proton [cytosol] + methanesulfonate [cytosol] + hydrogenphosphate [cytosol]

780. Transport of Thf, Extracellular , periplasmatic
   5-Methyltetrahydrofolate [cytosol] -> 5-Methyltetrahydrofolate [periplasm]

781. Metronidazole Beta-D-Glucuronide diffusion extracellular to periplasm
   Metronidazole Beta-D-Glucuronide [extracellular space] <-> Metronidazole Beta-D-Glucuronide [periplasm]

782. Glucuronate transport in via proton symport Metronidazole Beta-D-Glucuronide, periplasmatic
   proton [periplasm] + Metronidazole Beta-D-Glucuronide [periplasm] -> proton [cytosol] + Metronidazole Beta-D-Glucuronide [cytosol]

783. beta-glucuronidase reaction product export Metronidazole, periplasmatic
   Metronidazole [cytosol] -> Metronidazole [periplasm]

784. Metronidazole diffusion extracellular to periplasm
   Metronidazole [extracellular space] <-> Metronidazole [periplasm]

785. Sodium diffusion extracellular to periplasm
   Sodium [extracellular space] <-> Sodium [periplasm]

786. Nicotinic acid transport by proton symport reversible, periplasmatic
   proton [cytosol] + Nicotinate [cytosol] <-> proton [periplasm] + Nicotinate [periplasm]

787. Nicotinate diffusion extracellular to periplasm
   Nicotinate [extracellular space] <-> Nicotinate [periplasm]

788. Sodium Proton Antiporter (H:Na Is 1:1), periplasmatic
   proton [periplasm] + Sodium [cytosol] <-> proton [cytosol] + Sodium [periplasm]

789. Nicotinamide transport by proton symport reversible, periplasmatic
   proton [cytosol] + Nicotinamide [cytosol] <-> proton [periplasm] + Nicotinamide [periplasm]

790. Nicotinamide diffusion extracellular to periplasm
   Nicotinamide [extracellular space] <-> Nicotinamide [periplasm]

791. Nitrosochloramphenicol diffusion extracellular to periplasm
   Nitrosochloramphenicol [extracellular space] <-> Nitrosochloramphenicol [periplasm]

792. Transport of Ammonium ion, periplasmatic
   Ammonium [periplasm] <-> Ammonium [cytosol]

793. Ammonium diffusion extracellular to periplasm
   Ammonium [extracellular space] <-> Ammonium [periplasm]

794. NMN diffusion extracellular to periplasm
   NMN [extracellular space] <-> NMN [periplasm]

795. NMN permease, periplasmatic
   NMN [periplasm] -> NMN [cytosol]

796. Nitrite diffusion extracellular to periplasm
   Nitrite [extracellular space] <-> Nitrite [periplasm]

797. nitrite transport in via proton symport, irreversible, periplasmatic
   proton [periplasm] + Nitrite [periplasm] -> proton [cytosol] + Nitrite [cytosol]

798. nitrate transport in via nitrite antiport, periplasmatic
   Nitrite [cytosol] + Nitrate [periplasm] -> Nitrite [periplasm] + Nitrate [cytosol]

799. Nitrate diffusion extracellular to periplasm
   Nitrate [extracellular space] <-> Nitrate [periplasm]

800. nitrate transport via ABC system, periplasmatic, EC 3.6.3.26
   ATP [cytosol] + Water [cytosol] + Nitrate [periplasm] -> ADP [cytosol] + proton [cytosol] + Nitrate [cytosol] + hydrogenphosphate [cytosol]

801. Nisoldipine (M5) Glucuronide diffusion extracellular to periplasm
   Nisoldipine (M5) Glucuronide [extracellular space] <-> Nisoldipine (M5) Glucuronide [periplasm]

802. Glucuronate transport in via proton symport Nisoldipine (M5) Glucuronide, periplasmatic
   proton [periplasm] + Nisoldipine (M5) Glucuronide [periplasm] -> proton [cytosol] + Nisoldipine (M5) Glucuronide [cytosol]

803. beta-glucuronidase reaction product export Nisoldipine (M5), periplasmatic
   Nisoldipine (M5) [cytosol] -> Nisoldipine (M5) [periplasm]

804. Nisoldipine (M5) diffusion extracellular to periplasm
   Nisoldipine (M5) [extracellular space] <-> Nisoldipine (M5) [periplasm]

805. Norverapamil Glucuronide diffusion extracellular to periplasm
   Norverapamil Glucuronide [extracellular space] <-> Norverapamil Glucuronide [periplasm]

806. Glucuronate transport in via proton symport Norverapamil Glucuronide, periplasmatic
   proton [periplasm] + Norverapamil Glucuronide [periplasm] -> proton [cytosol] + Norverapamil Glucuronide [cytosol]

807. Norverapamil diffusion extracellular to periplasm
   Norverapamil [extracellular space] <-> Norverapamil [periplasm]

808. Nitrazepam, Benzalin, Neozepam diffusion extracellular to periplasm
   Nitrazepam, Benzalin, Neozepam [extracellular space] <-> Nitrazepam, Benzalin, Neozepam [periplasm]

809. N-Hydroxylated Phenacetin Glucuronide diffusion extracellular to periplasm
   N-Hydroxylated Phenacetin Glucuronide [extracellular space] <-> N-Hydroxylated Phenacetin Glucuronide [periplasm]

810. Glucuronate transport in via proton symport N-Hydroxylated Phenacetin Glucuronide, periplasmatic
   N-Hydroxylated Phenacetin Glucuronide [periplasm] + proton [periplasm] -> N-Hydroxylated Phenacetin Glucuronide [cytosol] + proton [cytosol]

811. beta-glucuronidase reaction product export N-Hydroxylated Phenacetin, periplasmatic
   N-Hydroxylated Phenacetin [cytosol] -> N-Hydroxylated Phenacetin [periplasm]

812. N-Hydroxylated Phenacetin diffusion extracellular to periplasm
   N-Hydroxylated Phenacetin [extracellular space] <-> N-Hydroxylated Phenacetin [periplasm]

813. O2 transport in via diffusion, periplasmatic
   O2 [periplasm] -> O2 [cytosol]

814. O2 diffusion extracellular to periplasm
   O2 [extracellular space] <-> O2 [periplasm]

815. octadecanoate (n-C18:0) diffusion extracellular to periplasm
   octadecanoate (n-C18:0) [extracellular space] <-> octadecanoate (n-C18:0) [periplasm]

816. Octadecanoate transport via proton symport, periplasmatic
   proton [periplasm] + octadecanoate (n-C18:0) [periplasm] -> proton [cytosol] + octadecanoate (n-C18:0) [cytosol]

817. O-Desmethylepigalantamine Glucuronide diffusion extracellular to periplasm
   O-Desmethylepigalantamine Glucuronide [extracellular space] <-> O-Desmethylepigalantamine Glucuronide [periplasm]

818. Glucuronate transport in via proton symport O-Desmethylepigalantamine Glucuronide, periplasmatic
   proton [periplasm] + O-Desmethylepigalantamine Glucuronide [periplasm] -> proton [cytosol] + O-Desmethylepigalantamine Glucuronide [cytosol]

819. beta-glucuronidase reaction product export O-Desmethylepigalantamine, periplasmatic
   O-Desmethylepigalantamine [cytosol] -> O-Desmethylepigalantamine [periplasm]

820. O-Desmethylepigalantamine diffusion extracellular to periplasm
   O-Desmethylepigalantamine [extracellular space] <-> O-Desmethylepigalantamine [periplasm]

821. O-Desmethylgalantamine Glucuronide diffusion extracellular to periplasm
   O-Desmethylgalantamine Glucuronide [extracellular space] <-> O-Desmethylgalantamine Glucuronide [periplasm]

822. Glucuronate transport in via proton symport O-Desmethylgalantamine Glucuronide, periplasmatic
   proton [periplasm] + O-Desmethylgalantamine Glucuronide [periplasm] -> proton [cytosol] + O-Desmethylgalantamine Glucuronide [cytosol]

823. beta-glucuronidase reaction product export O-Desmethylgalantamine, periplasmatic
   O-Desmethylgalantamine [cytosol] -> O-Desmethylgalantamine [periplasm]

824. O-Desmethylgalantamine diffusion extracellular to periplasm
   O-Desmethylgalantamine [extracellular space] <-> O-Desmethylgalantamine [periplasm]

825. Etravarine Monohydroxylated Glucuronide (M7) diffusion extracellular to periplasm
   Etravarine Monohydroxylated Glucuronide (M7) [extracellular space] <-> Etravarine Monohydroxylated Glucuronide (M7) [periplasm]

826. Glucuronate transport in via proton symport Etravarine Monohydroxylated Glucuronide (M7), periplasmatic
   proton [periplasm] + Etravarine Monohydroxylated Glucuronide (M7) [periplasm] -> proton [cytosol] + Etravarine Monohydroxylated Glucuronide (M7) [cytosol]

827. beta-glucuronidase reaction product export Etravarine Monohydroxylated (M1  M2  M3), periplasmatic
   Etravarine Monohydroxylated (M1, M2, M3) [cytosol] -> Etravarine Monohydroxylated (M1, M2, M3) [periplasm]

828. Etravarine Monohydroxylated (M1, M2, M3) diffusion extracellular to periplasm
   Etravarine Monohydroxylated (M1, M2, M3) [extracellular space] <-> Etravarine Monohydroxylated (M1, M2, M3) [periplasm]

829. Phenobarbital O-Glucuronide diffusion extracellular to periplasm
   Phenobarbital O-Glucuronide [extracellular space] <-> Phenobarbital O-Glucuronide [periplasm]

830. Glucuronate transport in via proton symport Phenobarbital O-Glucuronide, periplasmatic
   proton [periplasm] + Phenobarbital O-Glucuronide [periplasm] -> proton [cytosol] + Phenobarbital O-Glucuronide [cytosol]

831. beta-glucuronidase reaction product export P-Hydroxyphenobarbital, periplasmatic
   P-Hydroxyphenobarbital [cytosol] -> P-Hydroxyphenobarbital [periplasm]

832. P-Hydroxyphenobarbital diffusion extracellular to periplasm
   P-Hydroxyphenobarbital [extracellular space] <-> P-Hydroxyphenobarbital [periplasm]

833. phenylacetate diffusion extracellular to periplasm
   phenylacetate [extracellular space] <-> phenylacetate [periplasm]

834. phenylacetate transport in via proton symporter, periplasmatic
   proton [periplasm] + phenylacetate [periplasm] <-> proton [cytosol] + phenylacetate [cytosol]

835. Lead diffusion extracellular to periplasm
   Lead [extracellular space] <-> Lead [periplasm]

836. Lead (Pb+2) ABC transporter, periplasmatic
   ATP [cytosol] + Water [cytosol] + Lead [cytosol] -> ADP [cytosol] + proton [cytosol] + Lead [periplasm] + hydrogenphosphate [cytosol]

837. p-Cresol diffusion extracellular to periplasm
   p-Cresol [extracellular space] <-> p-Cresol [periplasm]

838. p-cresol transport via proton symport, periplasmatic
   proton [periplasm] + p-Cresol [periplasm] <-> proton [cytosol] + p-Cresol [cytosol]

839. Protoheme diffusion extracellular to periplasm
   Protoheme [extracellular space] <-> Protoheme [periplasm]

840. Heme transport via ABC system, periplasmatic
   ATP [cytosol] + Water [cytosol] + Protoheme [periplasm] -> ADP [cytosol] + proton [cytosol] + Protoheme [cytosol] + hydrogenphosphate [cytosol]

841. L-phenylalanine diffusion extracellular to periplasm
   L-phenylalanine [extracellular space] <-> L-phenylalanine [periplasm]

842. L-phenylalanine transport via proton symport, periplasmatic
   proton [periplasm] + L-phenylalanine [periplasm] -> proton [cytosol] + L-phenylalanine [cytosol]

843. Transport of L-Phenylalanine  via Diffusion, periplasmatic
   L-phenylalanine [periplasm] <-> L-phenylalanine [cytosol]

844. 3-(3-Hydroxyphenyl)Propionate Glucuronide diffusion extracellular to periplasm
   3-(3-Hydroxyphenyl)Propionate Glucuronide [extracellular space] <-> 3-(3-Hydroxyphenyl)Propionate Glucuronide [periplasm]

845. Glucuronate transport in via proton symport 3-(3-Hydroxyphenyl)Propionate Glucuronide, periplasmatic
   proton [periplasm] + 3-(3-Hydroxyphenyl)Propionate Glucuronide [periplasm] -> proton [cytosol] + 3-(3-Hydroxyphenyl)Propionate Glucuronide [cytosol]

846. beta-glucuronidase reaction product export 3-(3-hydroxyphenyl)propionate, periplasmatic
   p-hydroxyphenylpropionic acid [cytosol] -> p-hydroxyphenylpropionic acid [periplasm]

847. p-hydroxyphenylpropionic acid diffusion extracellular to periplasm
   p-hydroxyphenylpropionic acid [extracellular space] <-> p-hydroxyphenylpropionic acid [periplasm]

848. Phenacetin Glucuronide diffusion extracellular to periplasm
   Phenacetin Glucuronide [extracellular space] <-> Phenacetin Glucuronide [periplasm]

849. Glucuronate transport in via proton symport Phenacetin Glucuronide, periplasmatic
   proton [periplasm] + Phenacetin Glucuronide [periplasm] -> proton [cytosol] + Phenacetin Glucuronide [cytosol]

850. Pimelate diffusion extracellular to periplasm
   Pimelate [extracellular space] <-> Pimelate [periplasm]

851. pimelate transport via diffusion, reversible, periplasmatic
   Pimelate [periplasm] <-> Pimelate [cytosol]

852. phosphate transport via ABC system, periplasmatic
   ATP [cytosol] + Water [cytosol] + hydrogenphosphate [periplasm] -> ADP [cytosol] + proton [cytosol] + 2 hydrogenphosphate [cytosol]

853. PIt6b irreversible, periplasmatic
   proton [periplasm] + hydrogenphosphate [periplasm] -> proton [cytosol] + hydrogenphosphate [cytosol]

854. PIt7ir, periplasmatic
   3 Sodium [periplasm] + hydrogenphosphate [periplasm] -> 3 Sodium [cytosol] + hydrogenphosphate [cytosol]

855. hydrogenphosphate diffusion extracellular to periplasm
   hydrogenphosphate [extracellular space] <-> hydrogenphosphate [periplasm]

856. (R)-Pantothenate diffusion extracellular to periplasm
   (R)-Pantothenate [extracellular space] <-> (R)-Pantothenate [periplasm]

857. Pantothenate sodium symporter, periplasmatic
   Sodium [periplasm] + (R)-Pantothenate [periplasm] -> Sodium [cytosol] + (R)-Pantothenate [cytosol]

858. Propionate transport via proton symport reversible, periplasmatic
   proton [cytosol] + Propionate [cytosol] <-> proton [periplasm] + Propionate [periplasm]

859. propionate diffusion extracellular to periplasm
   Propionate [extracellular space] <-> Propionate [periplasm]

860. Diphosphate export via proton symport, periplasmatic
   proton [cytosol] + Diphosphate [cytosol] -> proton [periplasm] + Diphosphate [periplasm]

861. Diphosphate diffusion extracellular to periplasm
   Diphosphate [extracellular space] <-> Diphosphate [periplasm]

862. Phenylpropanoate diffusion extracellular to periplasm
   Phenylpropanoate [extracellular space] <-> Phenylpropanoate [periplasm]

863. 3-phenylpropionate transport via proton symport, reversible, periplasmatic
   proton [periplasm] + Phenylpropanoate [periplasm] <-> proton [cytosol] + Phenylpropanoate [cytosol]

864. Probenecid Acyl Beta-D-Glucuronide diffusion extracellular to periplasm
   Probenecid Acyl Beta-D-Glucuronide [extracellular space] <-> Probenecid Acyl Beta-D-Glucuronide [periplasm]

865. Glucuronate transport in via proton symport Probenecid Acyl Beta-D-Glucuronide, periplasmatic
   proton [periplasm] + Probenecid Acyl Beta-D-Glucuronide [periplasm] -> proton [cytosol] + Probenecid Acyl Beta-D-Glucuronide [cytosol]

866. beta-glucuronidase reaction product export Probenecid, periplasmatic
   Probenecid [cytosol] -> Probenecid [periplasm]

867. Probenecid diffusion extracellular to periplasm
   Probenecid [extracellular space] <-> Probenecid [periplasm]

868. Prontosil Glucuronide diffusion extracellular to periplasm
   Prontosil Glucuronide [extracellular space] <-> Prontosil Glucuronide [periplasm]

869. Glucuronate transport in via proton symport Prontosil Glucuronide, periplasmatic
   proton [periplasm] + Prontosil Glucuronide [periplasm] -> proton [cytosol] + Prontosil Glucuronide [cytosol]

870. beta-glucuronidase reaction product export Prontosil, periplasmatic
   Prontosil [cytosol] -> Prontosil [periplasm]

871. Prontosil diffusion extracellular to periplasm
   Prontosil [extracellular space] <-> Prontosil [periplasm]

872. Propranolol Glucuronide diffusion extracellular to periplasm
   Propranolol Glucuronide [extracellular space] <-> Propranolol Glucuronide [periplasm]

873. Glucuronate transport in via proton symport Propranolol Glucuronide, periplasmatic
   proton [periplasm] + Propranolol Glucuronide [periplasm] -> proton [cytosol] + Propranolol Glucuronide [cytosol]

874. beta-glucuronidase reaction product export Propranolol, periplasmatic
   Propranolol [cytosol] -> Propranolol [periplasm]

875. Propranolol diffusion extracellular to periplasm
   Propranolol [extracellular space] <-> Propranolol [periplasm]

876. L-proline diffusion extracellular to periplasm
   L-proline [extracellular space] <-> L-proline [periplasm]

877. Transport of Proline via Pat4, periplasmatic
   L-proline [periplasm] <-> L-proline [cytosol]

878. L-proline transport via ABC system, periplasmatic
   ATP [cytosol] + Water [cytosol] + L-proline [periplasm] -> ADP [cytosol] + proton [cytosol] + hydrogenphosphate [cytosol] + L-proline [cytosol]

879. L proline transport in via proton symport, periplasmatic
   proton [periplasm] + L-proline [periplasm] -> proton [cytosol] + L-proline [cytosol]

880. Na+/Proline-L Symporter, periplasmatic
   Sodium [periplasm] + L-proline [periplasm] -> Sodium [cytosol] + L-proline [cytosol]

881. Paroxetine Mii Glucuronide diffusion extracellular to periplasm
   Paroxetine Mii Glucuronide [extracellular space] <-> Paroxetine Mii Glucuronide [periplasm]

882. Glucuronate transport in via proton symport Paroxetine Mii Glucuronide, periplasmatic
   proton [periplasm] + Paroxetine Mii Glucuronide [periplasm] -> proton [cytosol] + Paroxetine Mii Glucuronide [cytosol]

883. beta-glucuronidase reaction product export Paroxetine Mii, periplasmatic
   Paroxetine Mii [cytosol] -> Paroxetine Mii [periplasm]

884. Paroxetine Mii diffusion extracellular to periplasm
   Paroxetine Mii [extracellular space] <-> Paroxetine Mii [periplasm]

885. Paroxetine Mi Glucuronide diffusion extracellular to periplasm
   Paroxetine Mi Glucuronide [extracellular space] <-> Paroxetine Mi Glucuronide [periplasm]

886. Glucuronate transport in via proton symport Paroxetine Mi Glucuronide, periplasmatic
   proton [periplasm] + Paroxetine Mi Glucuronide [periplasm] -> proton [cytosol] + Paroxetine Mi Glucuronide [cytosol]

887. beta-glucuronidase reaction product export Paroxetine Mi, periplasmatic
   Paroxetine Mi [cytosol] -> Paroxetine Mi [periplasm]

888. Paroxetine Mi diffusion extracellular to periplasm
   Paroxetine Mi [extracellular space] <-> Paroxetine Mi [periplasm]

889. pitavastatin-glucuronide diffusion extracellular to periplasm
   pitavastatin-glucuronide [extracellular space] <-> pitavastatin-glucuronide [periplasm]

890. Glucuronate transport in via proton symport pitavastatin-glucuronide, periplasmatic
   proton [periplasm] + pitavastatin-glucuronide [periplasm] -> proton [cytosol] + pitavastatin-glucuronide [cytosol]

891. beta-glucuronidase reaction product export pitavastatin, periplasmatic
   pitavastatin [cytosol] -> pitavastatin [periplasm]

892. pitavastatin diffusion extracellular to periplasm
   pitavastatin [extracellular space] <-> pitavastatin [periplasm]

893. pravastatin glucuronide diffusion extracellular to periplasm
   pravastatin glucuronide [extracellular space] <-> pravastatin glucuronide [periplasm]

894. Glucuronate transport in via proton symport pravastatin glucuronide, periplasmatic
   proton [periplasm] + pravastatin glucuronide [periplasm] -> proton [cytosol] + pravastatin glucuronide [cytosol]

895. beta-glucuronidase reaction product export pravastatin, periplasmatic
   pravastatin [cytosol] -> pravastatin [periplasm]

896. pravastatin diffusion extracellular to periplasm
   pravastatin [extracellular space] <-> pravastatin [periplasm]

897. Pyridoxamine diffusion extracellular to periplasm
   Pyridoxamine [extracellular space] <-> Pyridoxamine [periplasm]

898. Pyridoxamine transport via ECF transporter, periplasmatic
   ATP [cytosol] + Water [cytosol] + Pyridoxamine [periplasm] -> ADP [cytosol] + proton [cytosol] + hydrogenphosphate [cytosol] + Pyridoxamine [cytosol]

899. Pyridoxine diffusion extracellular to periplasm
   Pyridoxine [extracellular space] <-> Pyridoxine [periplasm]

900. Pyridoxine transport via ECF transporter, periplasmatic
   ATP [cytosol] + Water [cytosol] + Pyridoxine [periplasm] -> ADP [cytosol] + proton [cytosol] + hydrogenphosphate [cytosol] + Pyridoxine [cytosol]

901. Pyridoxal diffusion extracellular to periplasm
   Pyridoxal [extracellular space] <-> Pyridoxal [periplasm]

902. Pyridoxal transport via ECF transporter, periplasmatic
   ATP [cytosol] + Water [cytosol] + Pyridoxal [periplasm] -> ADP [cytosol] + proton [cytosol] + hydrogenphosphate [cytosol] + Pyridoxal [cytosol]

903. Ubiquinone-8 diffusion extracellular to periplasm
   Ubiquinone-8 [extracellular space] <-> Ubiquinone-8 [periplasm]

904. Lactam N-Glucuronide Of R406 diffusion extracellular to periplasm
   Lactam N-Glucuronide Of R406 [extracellular space] <-> Lactam N-Glucuronide Of R406 [periplasm]

905. Glucuronate transport in via proton symport Lactam N-Glucuronide Of R406, periplasmatic
   proton [periplasm] + Lactam N-Glucuronide Of R406 [periplasm] -> proton [cytosol] + Lactam N-Glucuronide Of R406 [cytosol]

906. beta-glucuronidase reaction product export R406, periplasmatic
   R406 [cytosol] -> R406 [periplasm]

907. R406 diffusion extracellular to periplasm
   R406 [extracellular space] <-> R406 [periplasm]

908. Glucuronide R529 diffusion extracellular to periplasm
   Glucuronide R529 [extracellular space] <-> Glucuronide R529 [periplasm]

909. Glucuronate transport in via proton symport Glucuronide R529, periplasmatic
   proton [periplasm] + Glucuronide R529 [periplasm] -> proton [cytosol] + Glucuronide R529 [cytosol]

910. beta-glucuronidase reaction product export R529, periplasmatic
   R529 [cytosol] -> R529 [periplasm]

911. R529 diffusion extracellular to periplasm
   R529 [extracellular space] <-> R529 [periplasm]

912. R788 (Fostamatinib) diffusion extracellular to periplasm
   R788 (Fostamatinib) [extracellular space] <-> R788 (Fostamatinib) [periplasm]

913. regorafenib-N-?î?Ö-glucuronide diffusion extracellular to periplasm
   regorafenib-N-ß-glucuronide [extracellular space] <-> regorafenib-N-ß-glucuronide [periplasm]

914. Glucuronate transport in via proton symport regorafenib-glucuronide, periplasmatic
   proton [periplasm] + regorafenib-N-ß-glucuronide [periplasm] -> proton [cytosol] + regorafenib-N-ß-glucuronide [cytosol]

915. beta-glucuronidase reaction product export regorafenib, periplasmatic
   Regorafenib [cytosol] -> Regorafenib [periplasm]

916. Regorafenib diffusion extracellular to periplasm
   Regorafenib [extracellular space] <-> Regorafenib [periplasm]

917. Repaglinide Acyl-Beta-D-Glucuronide diffusion extracellular to periplasm
   Repaglinide Acyl-Beta-D-Glucuronide [extracellular space] <-> Repaglinide Acyl-Beta-D-Glucuronide [periplasm]

918. Glucuronate transport in via proton symport Repaglinide Acyl-Beta-D-Glucuronide, periplasmatic
   proton [periplasm] + Repaglinide Acyl-Beta-D-Glucuronide [periplasm] -> proton [cytosol] + Repaglinide Acyl-Beta-D-Glucuronide [cytosol]

919. beta-glucuronidase reaction product export Repaglinide, periplasmatic
   Repaglinide [cytosol] -> Repaglinide [periplasm]

920. Repaglinide diffusion extracellular to periplasm
   Repaglinide [extracellular space] <-> Repaglinide [periplasm]

921. Riboflavin diffusion extracellular to periplasm
   Riboflavin [extracellular space] <-> Riboflavin [periplasm]